One subsystem of iECBD_1354 (pascalaldo/bigg_models_data), a genome-scale metabolic model of an organism or community that the file does not name: 9 reactions and 8 genes.
The model file names no subsystems; reactions are grouped by the subsystem or pathway that their identifiers have in BiGG, VMH, KEGG or MetaCyc, so a group may be only a fragment of its pathway.

reaction | equation | compartment | EC | gene rule | PMID
Aminoacetone:oxygen oxidoreductase(deaminating)(flavin-containing) | Aminoacetone + H2O + O2 => Hydrogen peroxide + Methylglyoxal + Ammonium | cytosol | 1.4.3.21, 1.4.3.4, 1.4.3.6 | - | -
aldose reductase (methylglyoxal) | H+ + Methylglyoxal + Nicotinamide adenine dinucleotide phosphate - reduced => Acetol + Nicotinamide adenine dinucleotide phosphate | cytosol | 1.1.1, 1.1.1.- | ECBD_0728 or ECBD_3417 or ECBD_1863 or ECBD_0737 | -
glyoxalase III | H2O + Methylglyoxal => H+ + D-Lactate | cytosol | 4.2.1.130 | - | -
D-Lactaldehyde:NAD+ 1-oxidoreductase | H+ + Methylglyoxal + Nicotinamide adenine dinucleotide - reduced => D-Lactaldehyde + Nicotinamide adenine dinucleotide | cytosol | 1.1.1.78, 1.1.1.79 | ECBD_4078 | -
lacaldehyde reductase (R-propane-1,2-diol forming) | H+ + D-Lactaldehyde + Nicotinamide adenine dinucleotide - reduced <=> (R)-Propane-1,2-diol + Nicotinamide adenine dinucleotide | cytosol | 1.1.1.77 | - | -
L-Lactaldehyde:NADP+ 1-oxidoreductase | H+ + Methylglyoxal + Nicotinamide adenine dinucleotide phosphate - reduced => L-Lactaldehyde + Nicotinamide adenine dinucleotide phosphate | cytosol | 1.1.1.283, 1.2.1.49 | - | -
lactoylglutathione lyase | Reduced glutathione + Methylglyoxal => (R)-S-Lactoylglutathione | cytosol | 4.4.1.5 | ECBD_1992 | -
hydroxyacylglutathione hydrolase | H2O + (R)-S-Lactoylglutathione => Reduced glutathione + H+ + D-Lactate | cytosol | 3.1.2.6 | ECBD_3412 | -
methylglyoxal synthase | Dihydroxyacetone phosphate => Methylglyoxal + Phosphate | cytosol | 4.2.3.3 | ECBD_2631 | -

Genes: ECBD_0728, ECBD_3417, ECBD_1863, ECBD_0737, ECBD_3412, ECBD_4078, ECBD_1992, ECBD_2631

Subsystem: Methylglyoxal Metabolism